One subsystem of 1118202.5 (emmamglass/ProbioticsAndWomensHealth), a genome-scale metabolic model of Cruoricaptor ignavus: 3 reactions and 3 genes.
The model file names no subsystems; reactions are grouped by the subsystem or pathway that their identifiers have in BiGG, VMH, KEGG or MetaCyc, so a group may be only a fragment of its pathway.
Identifiers like myr:MYRA21_3191 are KEGG genes, often of other species, which seem to stand in for this genome's matching genes.

reaction | equation | compartment | EC | gene rule | PMID
L-ribulose-5-phosphate 4-epimerase | L-ribulose-5-phosphate <=> D-Xylulose5-phosphate | cytosol | 5.1.3.4 | myr:MYRA21_3191 | -
GALU | Glucose-1-phosphate + UTP <=> PPi + UDP-glucose | cytosol | 2.7.7.9 | dao:Desac_2149 | -
2,5-dioxopentanoate:NADP+ 5-oxidoreductase | 2,5-Dioxopentanoate + H2O + NADP <=> NADPH + 2-Oxoglutarate + 2 H+ | cytosol | 1.2.1.26, 1.2.1.3 | sld:T261_0279 | -

Subsystem: Pentose and glucuronate interconversions